1,3-propanediol biosynthesis (engineered) in Clostridiales bacterium
Subsystem of Generated by homology with MetaCyc database (JunGeng/Microbiota-D3), a genome-scale metabolic model of Clostridiales bacterium. It holds 4 reactions and 10 genes.

1. glucokinase;alpha-D-glucopyranose 6-kinase;ATP:D-glucose 6-phosphotransferase;hexokinase, EC 2.7.1.1, 2.7.1.2
   ATP + D-Glucose => ADP + D-glucose-6-phosphate + H+  (system)
   Genes: WP_008719635.1 or WP_008720255.1 or WP_008724019.1 or WP_150846423.1 or WP_150846430.1 or WP_150846451.1
   Rhea 17825; KEGG R01786, R00299

2. phosphohexose isomerase;phosphoglucose isomerase;glucose-6-phosphate isomerase;Glucose-6-phosphate isomerase;glucose 6-phosphate isomerase, EC 5.3.1.9
   D-glucose-6-phosphate <=> beta-D-fructofuranose 6-phosphate  (system)
   Genes: WP_040380463.1
   Rhea 11819; KEGG R00771

3. 6-phosphofructokinase;6-phosphofructose kinase, EC 2.7.1.11
   ATP + beta-D-fructofuranose 6-phosphate => ADP + beta-D-fructose 1,6-bisphosphate + H+  (system)
   Genes: WP_008716569.1 or WP_008726537.1
   Rhea 16110; KEGG R00756

4. fructose-bisphosphate aldolase;fructose-1,6-bisphosphate aldolase;D-fructose-1,6-bisphosphate D-glyceraldehyde-3-phosphate-lyase (glycerone-phosphate-forming);fructose bisphosphate aldolase;D-fructose 1,6-bisphosphate aldolase, EC 4.1.2.13
   beta-D-fructose 1,6-bisphosphate <=> glycerone phosphate + D-glyceraldehyde 3-phosphate  (system)
   Genes: WP_008720067.1
   Rhea 14732; KEGG R01068

Genes: WP_008719635.1, WP_008720255.1, WP_008724019.1, WP_150846423.1, WP_150846430.1, WP_150846451.1, WP_008720067.1, WP_008716569.1, WP_008726537.1, WP_040380463.1